One subsystem of KBase model GCF_001421015.2, a genome-scale metabolic model of Paenibacillus bovis: 14 reactions and 14 genes.
The model file names no subsystems; reactions are grouped by the subsystem or pathway that their identifiers have in BiGG, VMH, KEGG or MetaCyc, so a group may be only a fragment of its pathway.

reaction | equation | compartment | EC | gene rule | PMID
rxn03397_c0 | S-Adenosyl-L-methionine + 2-Octaprenyl-6-methoxy-1,4-benzoquinone -> S-Adenosyl-homocysteine + H+ + 2-Octaprenyl-3-methyl-6-methoxy-1,4-benzoquinone | cytosol | 2.1.1.201 | AR543_RS10710 | -
2-Octaprenyl-3-methyl-6-methoxy-1,4-benzoquinone ,NADPH2:oxygen oxidoreductase | NADPH + O2 + H+ + 2-Octaprenyl-3-methyl-6-methoxy-1,4-benzoquinone -> H2O + NADP + 2-Octaprenyl-3-methyl-5-hydroxy-6-methoxy-1,4-benzoquinone | cytosol | 1.14.13.- | - | -
3-demethylubiquinone-9 3-o-methyltransferase | S-Adenosyl-L-methionine + 2-Octaprenyl-3-methyl-5-hydroxy-6-methoxy-1,4-benzoquinone -> S-Adenosyl-homocysteine + H+ + Ubiquinone-8 | cytosol | 2.1.1.64 | - | -
L-Tyrosine:2-oxoglutarate aminotransferase | 2-Oxoglutarate + L-Tyrosine <-> L-Glutamate + p-hydroxyphenylpyruvate | cytosol | 2.6.1.1, 2.6.1.5, 2.6.1.57 | (AR543_RS05610 and AR543_RS09355 and AR543_RS20560 and AR543_RS06370 and AR543_RS20550 and AR543_RS13305 and AR543_RS16015 and AR543_RS00800 and AR543_RS01360) or AR543_RS16590 | -
rxn04674 | S-Adenosyl-L-methionine + Demethylphylloquinone -> S-Adenosyl-homocysteine + H+ + Vitamin K1 | cytosol | 2.1.1.163 | AR543_RS10710 | -
Chorismate hydroxymutase | Chorismate <-> Isochorismate | cytosol | 5.4.4.2, 5.4.99.6 | AR543_RS20280 | -
(1R,6R)-6-hydroxy-2-succinylcyclohexa-2,4-diene-1-carboxylate hydrolyase (2-succinylbenzoate-forming) | SHCHC -> H2O + Succinylbenzoate | cytosol | 4.2.1.113 | - | -
O-Succinylbenzoate:CoA ligase (AMP-forming) | ATP + CoA + Succinylbenzoate -> PPi + AMP + H+ + Succinylbenzoyl-CoA | cytosol | 6.2.1.26 | - | -
O-Succinylbenzoyl-CoA 1,4-dihydroxy-2-naphthoate-lyase | Succinylbenzoyl-CoA -> CoA + 1-4-Dihydroxy-2-naphthoate | cytosol | 4.1.3.36 | - | -
chorismate pyruvate-lyase (4-hydroxybenzoate-forming) | Chorismate -> Pyruvate + 4-Hydroxybenzoate | cytosol | 4.1.3.40 | - | -
all-trans-octaprenyl-diphosphate:4-hydroxybenzoate 3-octaprenyltransferase | 4-Hydroxybenzoate + Farnesylfarnesylgeraniol -> PPi + H+ + 3-Octaprenyl-4-hydroxybenzoate | cytosol | 2.5.1.-, 2.5.1.39 | - | -
3-octaprenyl-4-hydroxybenzoate carboxy-lyase | H+ + 3-Octaprenyl-4-hydroxybenzoate -> CO2 + 2-Octaprenylphenol | cytosol | 4.1.1.- | AR543_RS00370 | -
rxn03394 | NADPH + O2 + H+ + 2-Octaprenylphenol -> H2O + NADP + 2-Octaprenyl-6-hydroxyphenol | cytosol | 1.14.13.- | AR543_RS23715 | -
S-adenosyl-L-methionine:3-(all-trans-octaprenyl)benzene-1,2-diol 2-O-methyltransferase | S-Adenosyl-L-methionine + 2-Octaprenyl-6-hydroxyphenol -> S-Adenosyl-homocysteine + H+ + 2-Octaprenyl-6-methoxyphenol | cytosol | 2.1.1.222 | - | -

Subsystem: Ubiquinone and other terpenoid-quinone biosynthesis